Folate Metabolism in an organism or community that the file does not name
Subsystem of NP_bin_8_pep (JianfengLiu1/Biohydrogen_GEMs_iMeta), a genome-scale metabolic model of an organism or community that the file does not name. It holds 9 reactions and 7 genes.
The model file names no subsystems; reactions are grouped by the subsystem or pathway that their identifiers have in BiGG, VMH, KEGG or MetaCyc, so a group may be only a fragment of its pathway.

reaction | equation | compartment | EC | gene rule | PMID
AKP1: Alkaline phosphatase  Dihydroneopterin | 2-Amino-4-hydroxy-6-(erythro-1,2,3-trihydroxypropyl)dihydropteridine triphosphate + 3 H2O → Dihydroneopterin + 2 H+ + 3 Phosphate | cytosol | 3.1.3.1 | NP_bin_8_GM000937 | -
FOLR2: Folate reductase | Folate + NADPH + H+ → 7,8-Dihydrofolate + NADP+ | cytosol | 1.5.1.3 | NP_bin_8_GM000959 | -
FTHFLi: Formate-tetrahydrofolate ligase | ATP + Formate + 5,6,7,8-Tetrahydrofolate → 10-Formyltetrahydrofolate + ADP + Phosphate | cytosol | 6.3.4.3 | NP_bin_8_GM000435 | -
MTHFC: Methenyltetrahydrofolate cyclohydrolase | H2O + 5,10-Methenyltetrahydrofolate ⇌ 10-Formyltetrahydrofolate + H+ | cytosol | 1.5.1.15, 3.5.4.9 | NP_bin_8_GM000435 | -
GCALDD: Glycolaldehyde dehydrogenase | Glycolaldehyde + H2O + NAD+ → Glycolate + 2 H+ + NADH | cytosol | 1.2.1.21 | NP_bin_8_GM001395 | -
GLYCL: Glycine Cleavage System | Glycine + NAD+ + 5,6,7,8-Tetrahydrofolate → CO2 + 5,10-Methylenetetrahydrofolate + NADH + Ammonium | cytosol | 1.4.4.2, 1.8.1.4, 2.1.2.10 | NP_bin_8_GM000662 or NP_bin_8_GM001134 | -
MTHFD: Methylenetetrahydrofolate dehydrogenase (NADP) | 5,10-Methylenetetrahydrofolate + NADP+ ⇌ 5,10-Methenyltetrahydrofolate + NADPH | cytosol | 1.5.1.5 | NP_bin_8_GM000435 | -
THFAT: Tetrahydrofolate aminomethyltransferase | H2O + 5,10-Methenyltetrahydrofolate → 5-Formyltetrahydrofolate + H+ | cytosol | 2.1.2.10 | NP_bin_8_GM000532 | -
FOMETRi: Aminomethyltransferase | 5-Formyltetrahydrofolate + H+ → H2O + 5,10-Methenyltetrahydrofolate | cytosol | 2.1.2.10 | - | -